alpha-Linolenic acid metabolism - Staphylococcus aureus subsp. aureus ECT-R 2 (MSSA)
KEGG pathway suc00592
Organism: Staphylococcus aureus subsp. aureus ECT-R 2 (MSSA) (Prokaryotes > Bacteria > Bacilli > Staphylococcus)
The steps and any description are KEGG's general ones. This genome's genes are matched to them by orthology.
Class: Metabolism > Lipid metabolism

Reactions
- 3-Oxo-OPC8-CoA => OPC6-CoA. OPC6-CoA + Acetyl-CoA <=> CoA + 3-Oxo-OPC8-CoA (R07891, EC 2.3.1.16). Catalysed by acetyl-CoA acyltransferase: ECTR2_191.
- 3-Oxo-OPC6-CoA => OPC4-CoA. OPC4-CoA + Acetyl-CoA <=> CoA + 3-Oxo-OPC6-CoA (R07895, EC 2.3.1.16). Catalysed by acetyl-CoA acyltransferase: ECTR2_191.
- 3-Oxo-OPC4-CoA => (+)-7-Isojasmonic acid CoA. (+)-7-Isojasmonic acid CoA + Acetyl-CoA <=> CoA + 3-Oxo-OPC4-CoA (R07899, EC 2.3.1.16). Catalysed by acetyl-CoA acyltransferase: ECTR2_191.
